One subsystem of KBase model GCF_000194605.1, a genome-scale metabolic model of Fluviicola taffensis DSM 16823: 4 reactions and 8 genes.
The model file names no subsystems; reactions are grouped by the subsystem or pathway that their identifiers have in BiGG, VMH, KEGG or MetaCyc, so a group may be only a fragment of its pathway.

1. 3-Hydroxypropionyl-CoA hydro-lyase, EC 4.2.1.116, 4.2.1.17
   3-Hydroxypropanoyl-CoA <-> H2O + Acrylyl-CoA  (cytosol)
   Genes: FLUTA_RS07915 and FLUTA_RS12475
   KEGG R03045

2. L-aspartate 1-carboxy-lyase (beta-alanine-forming), EC 4.1.1.11, 4.1.1.15
   L-Aspartate + H+ -> CO2 + beta-Alanine  (cytosol)
   Genes: FLUTA_RS04470
   KEGG R00489

3. 3-aminopropanal:NAD+ oxidoreductase, EC 1.2.1.-, 1.2.1.19, 1.2.1.3
   NADH + 2 H+ + beta-Alanine <-> H2O + NAD + 3-Aminopropanal  (cytosol)
   Genes: FLUTA_RS09645 and FLUTA_RS06005 and FLUTA_RS15435 and FLUTA_RS09640
   KEGG R00904

4. (R)-Pantoate:beta-alanine ligase (AMP-forming), EC 6.3.2.1
   ATP + beta-Alanine + Pantoate -> PPi + AMP + 2 H+ + PAN  (cytosol)
   Genes: FLUTA_RS04475
   KEGG R02473

Subsystem: beta-Alanine metabolism